iEco1345_Sakai (brunopalau/BIO334): Oxidative Phosphorylation
Organism: an organism or community that the file does not name
54 reactions and 99 genes.

- H2O + 2-deoxy-D-glucose 6-phosphate => 2-deoxy-D-glucose + Phosphate in the cytosol. 2-deoxyglucose-6-phosphatase, encoded by ECs4898.
- Phosphate [cytosol] + ADP [cytosol] + 4 H+ [periplasm] <=> 3 H+ [cytosol] + H2O [cytosol] + ATP [cytosol]. ATP synthase (four protons for one ATP) (periplasm) (EC 3.6.3.14), encoded by (ECs4673 and ECs4674 and ECs4675 and ECs4676 and ECs4677 and ECs4678 and ECs4679 and ECs4680) or (ECs4673 and ECs4674 and ECs4675 and ECs4676 and ECs4677 and ECs4678 and ECs4679 and ECs4680 and ECs4681).
- gamma-butyrobetainyl-CoA + L-Carnitine <=> L-Carnitinyl-CoA + gamma-butyrobetaine in the cytosol. gamma-butyrobetainyl-CoA: carnitine CoA transferase, encoded by ECs3376.
- L-Carnitinyl-CoA <=> D-carnitinyl-CoA in the cytosol. carnitine-CoA racemase, encoded by ECs3362.
- L-Carnitine + crotonobetainyl-CoA <=> crotonobetaine + L-Carnitinyl-CoA in the cytosol. crotonobetainyl-CoA: carnitine CoA transferase, encoded by ECs3377.
- L-Carnitinyl-CoA <=> H2O + crotonobetainyl-CoA in the cytosol. Carnityl-CoA dehydratse, encoded by ECs3363.
- CoA + crotonobetaine + ATP => Phosphate + ADP + crotonobetainyl-CoA in the cytosol. Crotonobetaine-CoA Ligase, encoded by ECs3370.
- L-Carnitine + CoA + ATP => Phosphate + L-Carnitinyl-CoA + ADP in the cytosol. Carnitine-CoA Ligase, encoded by ECs3363.
- D-Carnitine + CoA + ATP => Phosphate + D-carnitinyl-CoA + ADP in the cytosol. D-Carnitine-CoA Ligase, encoded by ECs3369.
- 2 H+ [cytosol] + Ubiquinol-8 [cytosol] + 0.5 O2 [cytosol] => Ubiquinone-8 [cytosol] + H2O [cytosol] + 2 H+ [periplasm]. cytochrome oxidase bd (ubiquinol-8: 2 protons) (periplasm), encoded by (ECs1134 and ECs1135) or (ECs0768 and ECs0769).
- 4 H+ [cytosol] + Ubiquinol-8 [cytosol] + 0.5 O2 [cytosol] => Ubiquinone-8 [cytosol] + H2O [cytosol] + 4 H+ [periplasm]. cytochrome oxidase bo3 (ubiquinol-8: 4 protons) (periplasm), encoded by ECs0483 and ECs0484 and ECs0485 and ECs0486.
- Formate [periplasm] + 2 H+ [cytosol] + Ubiquinone-8 [cytosol] => Ubiquinol-8 [cytosol] + H+ [periplasm] + CO2 [cytosol]. formate dehydrogenase (quinone-8) (periplasm) (EC 1.2.2.1), encoded by (ECs4818 and ECs4819 and ECs4820) or (ECs2078 and ECs2079 and ECs2080).
- Ubiquinone-8 + Glycerol 3-phosphate => Dihydroxyacetone phosphate + Ubiquinol-8 in the cytosol. glycerol-3-phosphate dehydrogenase (ubiquinone-8) (EC 1.1.99.5), encoded by (ECs3126 and ECs3127 and ECs3128) or ECs4269.
- Ubiquinone-8 [cytosol] + H2O [periplasm] + D-Glucose [periplasm] => Ubiquinol-8 [cytosol] + D-Gluconate [periplasm] + H+ [periplasm]. Glucose dehydrogenase (ubiquinone-8 as acceptor) (periplasm), encoded by ECs0128 or ECs0917.
- H2 [cytosol] + Ubiquinone-8 [cytosol] + 2 H+ [cytosol] => 2 H+ [periplasm] + Ubiquinol-8 [cytosol]. hydrogenase (ubiquinone-8: 2 protons) (periplasm) (EC 1.18.99.1), encoded by (ECs1128 and ECs1129 and ECs1130) or (ECs3879 and ECs3882) or (ECs3575 and ECs3576 and ECs3577 and ECs3578 and ECs3579 and ECs3580).
- D-Lactate + Ubiquinone-8 => Ubiquinol-8 + Pyruvate in the cytosol. D-lactate dehydrogenase (EC 1.1.2.4), encoded by ECs5186.
- Ubiquinone-8 + H2O + Pyruvate => Acetate + Ubiquinol-8 + CO2 in the cytosol. pyruvate oxidase (EC 1.2.2.2), encoded by ECs4436.
- Ubiquinone-8 + L-Lactate => Ubiquinol-8 + Pyruvate in the cytosol. L-Lactate dehydrogenase (ubiquinone) (EC 1.1.2.3), encoded by NONE.
- Ubiquinone-8 [cytosol] + 4 H+ [cytosol] + NADH [cytosol] => Ubiquinol-8 [cytosol] + NAD+ [cytosol] + 3 H+ [periplasm]. NADH dehydrogenase (ubiquinone-8 and 3 protons) (periplasm) (EC 1.6.5.3), encoded by ECs3160 and ECs3161 and ECs3162 and ECs3163 and ECs3164 and ECs3165 and ECs3166 and ECs3167 and ECs3168 and ECs3169 and ECs3170 and ECs3171 and ECs3172.
- Ubiquinone-8 + H+ + NADH => Ubiquinol-8 + NAD+ in the cytosol. NADH dehydrogenase (ubiquinone-8 ) (EC 1.6.5.3), encoded by ECs4751.
- NADPH + H+ + Ubiquinone-8 => Ubiquinol-8 + NADP+ in the cytosol. NADPH Quinone Reductase (Ubiquinone-8) (EC 1.6.99.6), encoded by ECs3910.
- NADPH + NAD+ => NADH + NADP+ in the cytosol. NAD transhydrogenase, encoded by ECs4891 or (ECs2308 and ECs2309).
- 2 H+ [cytosol] + Ubiquinol-8 [cytosol] + Nitrate [cytosol] => Nitrite [cytosol] + Ubiquinone-8 [cytosol] + H2O [cytosol] + 2 H+ [periplasm]. Nitrate reductase (Ubiquinol-8) (periplasm) (EC 1.7.99.4), encoded by (ECs2068 and ECs2069 and ECs2070 and ECs2071) or (ECs1729 and ECs1730 and ECs1731 and ECs1732).
- Nitrite + 5 H+ + 3 NADH => 2 H2O + Ammonium + 3 NAD+ in the cytosol. nitrite Reductase (NADH), encoded by ECs4216 and ECs4217.
- Diphosphate + ATP <=> ADP + Inorganic triphosphate in the cytosol. polyphosphate kinase (EC 2.7.4.1), encoded by ECs3363.
- Phosphate + ATP <=> Diphosphate + ADP in the cytosol. polyphosphate kinase (EC 2.7.4.1), encoded by ECs3363.
- 2 O2 + Ubiquinol-8 => 2 Superoxide anion + 2 H+ + Ubiquinone-8 in the cytosol. quinol monooxygenase (Ubiquinol-8), encoded by ECs3911.
- alpha-D-Ribose 5-phosphate + ATP => D-Ribose 1,5-bisphosphate + 2 H+ + ADP in the cytosol. phosphoribulokinase, encoded by ECs4206.
- Succinate + Ubiquinone-8 => Ubiquinol-8 + Fumarate in the cytosol. succinate dehydrogenase (irreversible) (EC 1.3.99.1), encoded by ECs0746 and ECs0747 and ECs0748 and ECs0749.
- NADH [cytosol] + NADP+ [cytosol] + 2 H+ [periplasm] => NADPH [cytosol] + 2 H+ [cytosol] + NAD+ [cytosol]. NAD(P) transhydrogenase (periplasm) (EC 1.6.1.1), encoded by ECs2308 and ECs2309.
- NADPH + H+ + Oxidized thioredoxin => Reduced thioredoxin + NADP+ in the cytosol. thioredoxin reductase (NADPH) (EC 1.8.1.9), encoded by (ECs0973 and ECs4714) or ECs3448.
- Menaquinol 8 [cytosol] + 2 H+ [cytosol] + 0.5 O2 [cytosol] => H2O [cytosol] + Menaquinone 8 [cytosol] + 2 H+ [periplasm]. cytochrome oxidase bd (menaquinol-8: 2 protons) (periplasm), encoded by ECs1134 and ECs1135.
- Formate [periplasm] + 2 H+ [cytosol] + Menaquinone 8 [cytosol] => Menaquinol 8 [cytosol] + CO2 [cytosol] + H+ [periplasm]. Formate Dehydrogenase (menaquinone-8) (periplasm) (EC 1.2.2.1), encoded by (ECs2078 and ECs2079 and ECs2080) or (ECs4818 and ECs4819 and ECs4820).
- Menaquinol 8 + Dimethyl sulfoxide => H2O + Dimethyl sulfide + Menaquinone 8 in the cytosol. Dimethyl sulfoxide reductase (Menaquinol 8), encoded by (ECs2293 and ECs2294 and ECs2295 and ECs2296) or (ECs0979 and ECs0980 and ECs0981) or ECs3384.
- Glycerol 3-phosphate + Menaquinone 8 => Menaquinol 8 + Dihydroxyacetone phosphate in the cytosol. glycerol-3-phosphate dehydrogenase (menaquinone-8) (EC 1.1.99.5), encoded by ECs3126 and ECs3127 and ECs3128.
- Menaquinol 8 [cytosol] + Dimethyl sulfoxide [periplasm] => Dimethyl sulfide [periplasm] + H2O [periplasm] + Menaquinone 8 [cytosol]. Dimethyl sulfoxide reductase (Menaquinol 8) (periplasm), encoded by ECs2582 and ECs2583.
- H2 [cytosol] + 2 H+ [cytosol] + Menaquinone 8 [cytosol] => Menaquinol 8 [cytosol] + 2 H+ [periplasm]. Hydrogenase (menaquinone8: 2 protons) (periplasm) (EC 1.18.99.1), encoded by (ECs1128 and ECs1129 and ECs1130) or (ECs3879 and ECs3882).
- Menaquinol 8 [cytosol] + 2 H+ [cytosol] + Nitrate [cytosol] => Nitrite [cytosol] + H2O [cytosol] + Menaquinone 8 [cytosol] + 2 H+ [periplasm]. Nitrate reductase (Menaquinol-8) (periplasm), encoded by (ECs2068 and ECs2069 and ECs2070 and ECs2071) or (ECs1729 and ECs1730 and ECs1731 and ECs1732).
- L-Lactate + Menaquinone 8 => Menaquinol 8 + Pyruvate in the cytosol. L-Lactate dehydrogenase (menaquinone) (EC 1.1.2.3), encoded by NONE.
- Menaquinol 8 + 2 O2 => 2 Superoxide anion + 2 H+ + Menaquinone 8 in the cytosol. quinol monooxygenase (menaquinol 8), encoded by ECs3911.
- Menaquinone 8 + H+ + NADH => Menaquinol 8 + NAD+ in the cytosol. NADH dehydrogenase (menaquinone-8 and 0 protons) (EC 1.6.5.3), encoded by ECs4751.
- Menaquinol 8 + H+ + Trimethylamine N-oxide => H2O + Menaquinone 8 + trimethylamine in the cytosol. Trimethylamine N-oxide reductase (menaquinol 8), encoded by (ECs2293 and ECs2294 and ECs2295 and ECs2296) or (ECs0979 and ECs0980 and ECs0981).
- 4 H+ [cytosol] + NADH [cytosol] + Menaquinone 8 [cytosol] => Menaquinol 8 [cytosol] + NAD+ [cytosol] + 3 H+ [periplasm]. NADH dehydrogenase (menaquinone-8 and 3 protons) (periplasm) (EC 1.6.5.3), encoded by ECs3160 and ECs3161 and ECs3162 and ECs3163 and ECs3164 and ECs3165 and ECs3166 and ECs3167 and ECs3168 and ECs3169 and ECs3170 and ECs3171 and ECs3172.
- Menaquinol 8 [cytosol] + H+ [periplasm] + Trimethylamine N-oxide [periplasm] => trimethylamine [periplasm] + Menaquinone 8 [cytosol] + H2O [periplasm]. Trimethylamine N-oxide reductase (menaquinol 8) (periplasm), encoded by (ECs2582 and ECs2583) or (ECs1151 and ECs1152).
- NADPH + H+ + Menaquinone 8 => Menaquinol 8 + NADP+ in the cytosol. NADPH Quinone Reductase (Menaquinone-8) (EC 1.6.99.6), encoded by ECs3910.
- Dimethyl sulfoxide + 2-Demethylmenaquinol 8 => 2-Demethylmenaquinone 8 + H2O + Dimethyl sulfide in the cytosol. Dimethyl sulfoxide reductase (Demethylmenaquinol 8), encoded by ECs0979 and ECs0980 and ECs0981.
- 2-Demethylmenaquinone 8 + Glycerol 3-phosphate => 2-Demethylmenaquinol 8 + Dihydroxyacetone phosphate in the cytosol. glycerol-3-phosphate dehydrogenase (demethylmenaquinone-8) (EC 1.1.99.5), encoded by ECs3126 and ECs3127 and ECs3128.
- Dimethyl sulfoxide [periplasm] + 2-Demethylmenaquinol 8 [cytosol] => Dimethyl sulfide [periplasm] + H2O [periplasm] + 2-Demethylmenaquinone 8 [cytosol]. Dimethyl sulfoxide reductase (Demethylmenaquinol 8) (periplasm), encoded by ECs2582 and ECs2583.
- 2-Demethylmenaquinone 8 [cytosol] + 2 H+ [cytosol] + H2 [cytosol] => 2-Demethylmenaquinol 8 [cytosol] + 2 H+ [periplasm]. Hydrogenase (Demethylmenaquinone-8: 2 protons) (periplasm) (EC 1.18.99.1), encoded by (ECs1128 and ECs1129 and ECs1130) or (ECs3879 and ECs3882).
- H+ + Trimethylamine N-oxide + 2-Demethylmenaquinol 8 => 2-Demethylmenaquinone 8 + H2O + trimethylamine in the cytosol. Trimethylamine N-oxide reductase (demethylmenaquinol 8), encoded by ECs0979 and ECs0980 and ECs0981.
- 2-Demethylmenaquinone 8 [cytosol] + 4 H+ [cytosol] + NADH [cytosol] => 3 H+ [periplasm] + NAD+ [cytosol] + 2-Demethylmenaquinol 8 [cytosol]. NADH dehydrogenase (demethylmenaquinone-8 and 3 protons) (periplasm) (EC 1.6.5.3), encoded by ECs3160 and ECs3161 and ECs3162 and ECs3163 and ECs3164 and ECs3165 and ECs3166 and ECs3167 and ECs3168 and ECs3169 and ECs3170 and ECs3171 and ECs3172.
- 2-Demethylmenaquinol 8 [cytosol] + H+ [periplasm] + Trimethylamine N-oxide [periplasm] => 2-Demethylmenaquinone 8 [cytosol] + trimethylamine [periplasm] + H2O [periplasm]. Trimethylamine N-oxide reductase (demethylmenaquinol 8) (periplasm), encoded by (ECs2582 and ECs2583) or (ECs1151 and ECs1152).
- 2-Demethylmenaquinone 8 + H+ + NADH => 2-Demethylmenaquinol 8 + NAD+ in the cytosol. NADH dehydrogenase (demethylmenaquinone-8 and 0 protons) (EC 1.6.5.3), encoded by ECs4751.
- 2-Demethylmenaquinone 8 + NADPH + H+ => NADP+ + 2-Demethylmenaquinol 8 in the cytosol. NADPH Quinone Reductase (2-Demethylmenaquinone-8) (EC 1.6.99.6), encoded by ECs3910.